One subsystem of AGORA2 Haemophilus influenzae 7P49H1, a genome-scale metabolic model of Haemophilus influenzae 7P49H1, version 2.01: 11 reactions and 14 genes.
Reactions are grouped by the subsystem they have in other AGORA2 strains.

1. 3-deoxy-D-arabino-heptulosonate 7-phosphate synthetase, EC 4.1.2.15
   D-Erythrose 4-phosphate + Water + Phosphoenolpyruvate => 2-Dehydro-3-deoxy-D-arabino-heptonate 7-phosphate + hydrogenphosphate  (cytoplasm)
   Genes: unknown genes and CGSHI7P49H1_RS02015
   MetaNetX MNXR1486

2. 3-dehydroquinate synthase, EC 4.2.3.4
   2-Dehydro-3-deoxy-D-arabino-heptonate 7-phosphate => 3-Dehydroquinate + hydrogenphosphate  (cytoplasm)
   Genes: CGSHI7P49H1_RS00765
   MetaNetX MNXR1594

3. 3-dehydroquinate dehydratase, irreversible, EC 4.2.1.10
   3-Dehydroquinate => 3-Dehydroshikimate + Water  (cytoplasm)
   Genes: CGSHI7P49H1_RS07420
   MetaNetX MNXR55233

4. shikimate dehydrogenase, EC 1.1.1.25
   3-Dehydroshikimate + proton + Nicotinamide adenine dinucleotide phosphate - reduced <=> Nicotinamide adenine dinucleotide phosphate + Shikimate  (cytoplasm)
   Genes: CGSHI7P49H1_RS00485 or CGSHI7P49H1_RS00175
   MetaNetX MNXR55917

5. shikimate kinase, EC 2.7.1.71
   ATP + Shikimate => ADP + proton + Shikimate 5-phosphate  (cytoplasm)
   Genes: 521005.3.1629_1.peg
   MetaNetX MNXR4842

6. 3-phosphoshikimate 1-carboxyvinyltransferase, EC 2.5.1.19
   Phosphoenolpyruvate + Shikimate 5-phosphate <=> 5-O-(1-Carboxyvinyl)-3-phosphoshikimate + hydrogenphosphate  (cytoplasm)
   Genes: 521005.3.1330.peg
   MetaNetX MNXR4464

7. chorismate synthase, EC 4.2.3.5
   5-O-(1-Carboxyvinyl)-3-phosphoshikimate => chorismate + hydrogenphosphate  (cytoplasm)
   Genes: 521005.3.1617_9.peg
   MetaNetX MNXR1160

8. chorismate mutase, EC 5.4.99.5
   chorismate => Prephenate  (cytoplasm)
   Genes: 521005.3.1055_10_23.peg or 521005.3.421_10_13.peg
   MetaNetX MNXR1159

9. L-arogenate:2-oxoglutarate aminotransferase, EC 2.6.1.57
   L-Arogenate + Oxaloacetate <=> L-aspartate + Prephenate  (cytoplasm)
   Genes: 521005.3.384_21.peg or 521005.3.443_17_20.peg or 521005.3.443_17_20.peg or 521005.3.523_21.peg or 521005.3.801_20.peg
   MetaNetX MNXR8691

10. prephenate dehydratase, EC 4.2.1.51
   proton + Prephenate => Carbon dioxide + Water + keto-phenylpyruvate  (cytoplasm)
   Genes: 521005.3.421_10_13.peg
   MetaNetX MNXR4404

11. Phenylalanine Transaminase, EC 2.6.1.1, 2.6.1.42, 2.6.1.5, 2.6.1.57, 2.6.1.58, 2.6.1.9
   2-Oxoglutarate + L-phenylalanine <=> L-glutamate + keto-phenylpyruvate  (cytoplasm)
   Genes: 521005.3.384_21.peg or 521005.3.443_17_20.peg or 521005.3.443_17_20.peg or 521005.3.523_21.peg or 521005.3.801_20.peg
   Rhea 25155; KEGG R00694; MetaNetX MNXR102631

Genes: 521005.3.1055_10_23.peg, 521005.3.421_10_13.peg, 521005.3.1617_9.peg, CGSHI7P49H1_RS02015, CGSHI7P49H1_RS00765, CGSHI7P49H1_RS07420, 521005.3.384_21.peg, 521005.3.443_17_20.peg, 521005.3.523_21.peg, 521005.3.801_20.peg, 521005.3.1330.peg, CGSHI7P49H1_RS00485, CGSHI7P49H1_RS00175, 521005.3.1629_1.peg

Subsystem: Phenylalanine metabolism